A KEGG organism pathway
Organism: Ancylobacter novellus (Prokaryotes > Bacteria > Alphaproteobacteria > Ancylobacter) (part 1 of 3)
Genes are placed on KEGG's reference pathway by orthology. The organism may not use every step.

## Reaction sequence 1
1) Pyruvate <=> (S)-2-Acetolactate. (S)-2-Acetolactate + CO2 <=> 2 Pyruvate (R00226, EC 2.2.1.6). Catalysed by acetolactate synthase I/II/III large subunit: Snov_0326, Snov_0571; acetolactate synthase I/III small subunit: Snov_0327.
2) (S)-2-Acetolactate <=> 3-Hydroxy-3-methyl-2-oxobutanoic acid (R05071, EC 1.1.1.86). Catalysed by ketol-acid reductoisomerase: Snov_0330.
3) 3-Hydroxy-3-methyl-2-oxobutanoic acid <=> (R)-2,3-Dihydroxy-3-methylbutanoate. (R)-2,3-Dihydroxy-3-methylbutanoate + NADP+ <=> 3-Hydroxy-3-methyl-2-oxobutanoic acid + NADPH + H+ (R04440, EC 1.1.1.86). Catalysed by ketol-acid reductoisomerase: Snov_0330.
* Alternative to steps 2-3: (S)-2-Acetolactate => (R)-2,3-Dihydroxy-3-methylbutanoate. (R)-2,3-Dihydroxy-3-methylbutanoate + NADP+ <=> (S)-2-Acetolactate + NADPH + H+ (R04439, EC 1.1.1.86). Catalysed by ketol-acid reductoisomerase: Snov_0330.
4) (R)-2,3-Dihydroxy-3-methylbutanoate <=> 3-Methyl-2-oxobutanoic acid. (R)-2,3-Dihydroxy-3-methylbutanoate <=> 3-Methyl-2-oxobutanoic acid + H2O (R04441, EC 4.2.1.9). Catalysed by dihydroxy-acid dehydratase: Snov_1897, Snov_2388, Snov_4324.
5) 3-Methyl-2-oxobutanoic acid <=> L-Valine. L-Valine + 2-Oxoglutarate <=> 3-Methyl-2-oxobutanoic acid + L-Glutamate (R01214, EC 2.6.1.42). Catalysed by branched-chain amino acid aminotransferase: Snov_0653, Snov_2283, Snov_2455.
6) New starting compound: 2-Oxobutanoate <=> (S)-2-Aceto-2-hydroxybutanoate. Pyruvate + 2-Oxobutanoate <=> (S)-2-Aceto-2-hydroxybutanoate + CO2 (R08648, EC 2.2.1.6). Catalysed by acetolactate synthase I/II/III large subunit: Snov_0326, Snov_0571; acetolactate synthase I/III small subunit: Snov_0327.
7) (S)-2-Aceto-2-hydroxybutanoate <=> (R)-3-Hydroxy-3-methyl-2-oxopentanoate (R05069, EC 1.1.1.86). Catalysed by ketol-acid reductoisomerase: Snov_0330.
8) (R)-3-Hydroxy-3-methyl-2-oxopentanoate <=> (R)-2,3-Dihydroxy-3-methylpentanoate. (R)-2,3-Dihydroxy-3-methylpentanoate + NADP+ <=> (R)-3-Hydroxy-3-methyl-2-oxopentanoate + NADPH + H+ (R05068, EC 1.1.1.86). Catalysed by ketol-acid reductoisomerase: Snov_0330.
9) (R)-2,3-Dihydroxy-3-methylpentanoate <=> (S)-3-Methyl-2-oxopentanoic acid. (R)-2,3-Dihydroxy-3-methylpentanoate <=> (S)-3-Methyl-2-oxopentanoic acid + H2O (R05070, EC 4.2.1.9). Catalysed by dihydroxy-acid dehydratase: Snov_1897, Snov_2388, Snov_4324.
10) (S)-3-Methyl-2-oxopentanoic acid <=> L-Isoleucine. L-Isoleucine + 2-Oxoglutarate <=> (S)-3-Methyl-2-oxopentanoic acid + L-Glutamate (R02199, EC 2.6.1.42). Catalysed by branched-chain amino acid aminotransferase: Snov_0653, Snov_2283, Snov_2455.

## Reaction sequence 2
1) 5-Phospho-alpha-D-ribose 1-diphosphate <=> 1-(5-Phospho-D-ribosyl)-ATP. 1-(5-Phospho-D-ribosyl)-ATP + Diphosphate <=> ATP + 5-Phospho-alpha-D-ribose 1-diphosphate (R01071, EC 2.4.2.17). Catalysed by ATP phosphoribosyltransferase: Snov_4459; ATP phosphoribosyltransferase regulatory subunit: Snov_4458.
2) 1-(5-Phospho-D-ribosyl)-ATP <=> Phosphoribosyl-AMP. 1-(5-Phospho-D-ribosyl)-ATP + H2O <=> Phosphoribosyl-AMP + Diphosphate (R04035, EC 3.6.1.31). Catalysed by phosphoribosyl-ATP pyrophosphohydrolase: Snov_3289, Snov_3831.
3) Phosphoribosyl-AMP <=> 5-(5-Phospho-D-ribosylaminoformimino)-1-(5-phosphoribosyl)-imidazole-4-carboxamide. Phosphoribosyl-AMP + H2O <=> 5-(5-Phospho-D-ribosylaminoformimino)-1-(5-phosphoribosyl)-imidazole-4-carboxamide (R04037, EC 3.5.4.19). Catalysed by phosphoribosyl-AMP cyclohydrolase: Snov_2019.
4) 5-(5-Phospho-D-ribosylaminoformimino)-1-(5-phosphoribosyl)-imidazole-4-carboxamide <=> N-(5'-Phospho-D-1'-ribulosylformimino)-5-amino-1-(5''-phospho-D-ribosyl)-4-imidazolecarboxamide (R04640, EC 5.3.1.16). Catalysed by phosphoribosylformimino-5-aminoimidazole carboxamide ribotide isomerase: Snov_0747, Snov_3829.
5) N-(5'-Phospho-D-1'-ribulosylformimino)-5-amino-1-(5''-phospho-D-ribosyl)-4-imidazolecarboxamide <=> D-erythro-1-(Imidazol-4-yl)glycerol 3-phosphate. N-(5'-Phospho-D-1'-ribulosylformimino)-5-amino-1-(5''-phospho-D-ribosyl)-4-imidazolecarboxamide + L-Glutamine <=> D-erythro-1-(Imidazol-4-yl)glycerol 3-phosphate + 1-(5'-Phosphoribosyl)-5-amino-4-imidazolecarboxamide + L-Glutamate (R04558, EC 4.3.2.10). Catalysed by imidazole glycerol-phosphate synthase subunit HisF: Snov_3830; imidazole glycerol-phosphate synthase subunit HisH: Snov_3828.
6) D-erythro-1-(Imidazol-4-yl)glycerol 3-phosphate <=> 3-(Imidazol-4-yl)-2-oxopropyl phosphate. D-erythro-1-(Imidazol-4-yl)glycerol 3-phosphate <=> 3-(Imidazol-4-yl)-2-oxopropyl phosphate + H2O (R03457, EC 4.2.1.19). Catalysed by imidazoleglycerol-phosphate dehydratase: Snov_3826.
7) 3-(Imidazol-4-yl)-2-oxopropyl phosphate <=> L-Histidinol phosphate. L-Histidinol phosphate + 2-Oxoglutarate <=> 3-(Imidazol-4-yl)-2-oxopropyl phosphate + L-Glutamate (R03243, EC 2.6.1.9). Catalysed by histidinol-phosphate aminotransferase: Snov_3471.
8) L-Histidinol phosphate <=> L-Histidinol. L-Histidinol phosphate + H2O <=> L-Histidinol + Orthophosphate (R03013, EC 3.1.3.15). Catalysed by histidinol-phosphatase: Snov_2708.
9) L-Histidinol <=> L-Histidinal. L-Histidinol + NAD+ <=> L-Histidinal + NADH + H+ (R03012, EC 1.1.1.23). Catalysed by histidinol dehydrogenase: Snov_0129.
10) L-Histidinal <=> L-Histidine. L-Histidinal + H2O + NAD+ <=> L-Histidine + NADH + H+ (R01163, EC 1.1.1.23). Catalysed by histidinol dehydrogenase: Snov_0129.

## Reaction sequence 3
1) Phosphoenolpyruvate + D-Erythrose 4-phosphate <=> 2-Dehydro-3-deoxy-D-arabino-heptonate 7-phosphate. Phosphoenolpyruvate + D-Erythrose 4-phosphate + H2O <=> 2-Dehydro-3-deoxy-D-arabino-heptonate 7-phosphate + Orthophosphate (R01826, EC 2.5.1.54). Catalysed by 3-deoxy-7-phosphoheptulonate synthase: Snov_0906.
2) 2-Dehydro-3-deoxy-D-arabino-heptonate 7-phosphate <=> 3-Dehydroquinate. 2-Dehydro-3-deoxy-D-arabino-heptonate 7-phosphate <=> 3-Dehydroquinate + Orthophosphate (R03083, EC 4.2.3.4). Catalysed by 3-dehydroquinate synthase: Snov_2797.
3) 3-Dehydroquinate <=> 3-Dehydroshikimate. 3-Dehydroquinate <=> 3-Dehydroshikimate + H2O (R03084, EC 4.2.1.10). Catalysed by 3-dehydroquinate dehydratase II: Snov_1326.
4) 3-Dehydroshikimate <=> Shikimate. Shikimate + NADP+ <=> 3-Dehydroshikimate + NADPH + H+ (R02413, EC 1.1.1.25). Catalysed by shikimate dehydrogenase: Snov_3814.
5) Shikimate <=> Shikimate 3-phosphate. ATP + Shikimate <=> ADP + Shikimate 3-phosphate (R02412, EC 2.7.1.71). Catalysed by shikimate kinase: Snov_2796.
6) Shikimate 3-phosphate <=> 5-O-(1-Carboxyvinyl)-3-phosphoshikimate. Phosphoenolpyruvate + Shikimate 3-phosphate <=> Orthophosphate + 5-O-(1-Carboxyvinyl)-3-phosphoshikimate (R03460, EC 2.5.1.19). Catalysed by 3-phosphoshikimate 1-carboxyvinyltransferase: Snov_3863.
7) 5-O-(1-Carboxyvinyl)-3-phosphoshikimate <=> Chorismate. 5-O-(1-Carboxyvinyl)-3-phosphoshikimate <=> Chorismate + Orthophosphate (R01714, EC 4.2.3.5). Catalysed by chorismate synthase: Snov_4448.

## Reaction sequence 4
1) Chorismate <=> Anthranilate. Chorismate + Ammonia <=> Anthranilate + Pyruvate + H2O (R00985, EC 4.1.3.27). Catalysed by anthranilate synthase component I: Snov_1814; anthranilate synthase component II: Snov_1815. Alternatively: Chorismate + L-Glutamine <=> Anthranilate + Pyruvate + L-Glutamate (R00986, EC 4.1.3.27). Catalysed by anthranilate synthase component I: Snov_1814; anthranilate synthase component II: Snov_1815.
2) Anthranilate <=> N-(5-Phospho-D-ribosyl)anthranilate. N-(5-Phospho-D-ribosyl)anthranilate + Diphosphate <=> Anthranilate + 5-Phospho-alpha-D-ribose 1-diphosphate (R01073, EC 2.4.2.18). Catalysed by anthranilate phosphoribosyltransferase: Snov_1816.
3) N-(5-Phospho-D-ribosyl)anthranilate <=> 1-(2-Carboxyphenylamino)-1-deoxy-D-ribulose 5-phosphate (R03509, EC 5.3.1.24). Catalysed by phosphoribosylanthranilate isomerase: Snov_3926.
4) 1-(2-Carboxyphenylamino)-1-deoxy-D-ribulose 5-phosphate <=> Indoleglycerol phosphate. 1-(2-Carboxyphenylamino)-1-deoxy-D-ribulose 5-phosphate <=> Indoleglycerol phosphate + CO2 + H2O (R03508, EC 4.1.1.48). Catalysed by indole-3-glycerol phosphate synthase: Snov_1817.
5) Indoleglycerol phosphate <=> L-Tryptophan. L-Serine + Indoleglycerol phosphate <=> L-Tryptophan + D-Glyceraldehyde 3-phosphate + H2O (R02722, EC 4.2.1.20). Catalysed by tryptophan synthase alpha chain: Snov_3924; tryptophan synthase beta chain: Snov_3925.

## Reaction sequence 5
1) Acetyl-CoA + Oxaloacetate <=> Citrate. Citrate + CoA <=> Acetyl-CoA + H2O + Oxaloacetate (R00351, EC 2.3.3.1). Catalysed by citrate synthase: Snov_1825.
2) Citrate <=> cis-Aconitate. Citrate <=> cis-Aconitate + H2O (R01325, EC 4.2.1.3). Catalysed by aconitate hydratase A / 2-methylisocitrate dehydratase: Snov_1020, Snov_3489.
3) cis-Aconitate <=> Isocitrate. Isocitrate <=> cis-Aconitate + H2O (R01900, EC 4.2.1.3). Catalysed by aconitate hydratase A / 2-methylisocitrate dehydratase: Snov_1020, Snov_3489.
4) Isocitrate <=> Glyoxylate. Isocitrate <=> Succinate + Glyoxylate (R00479, EC 4.1.3.1). Catalysed by isocitrate/methylisocitrate lyase: Snov_0815.
5) Acetyl-CoA + Glyoxylate <=> (S)-Malate. (S)-Malate + CoA <=> Acetyl-CoA + H2O + Glyoxylate (R00472, EC 2.3.3.9). Catalysed by malate synthase: Snov_0814.
6) (S)-Malate <=> Oxaloacetate. (S)-Malate + NAD+ <=> Oxaloacetate + NADH + H+ (R00342, EC 1.1.1.37). Catalysed by malate dehydrogenase: Snov_3299.

## Reaction sequence 6
1) L-Aspartate <=> 4-Phospho-L-aspartate. ATP + L-Aspartate <=> ADP + 4-Phospho-L-aspartate (R00480, EC 2.7.2.4). Catalysed by aspartate kinase: Snov_2723.
2) 4-Phospho-L-aspartate <=> L-Aspartate 4-semialdehyde. L-Aspartate 4-semialdehyde + Orthophosphate + NADP+ <=> 4-Phospho-L-aspartate + NADPH + H+ (R02291, EC 1.2.1.11). Catalysed by aspartate-semialdehyde dehydrogenase: Snov_2825.
3) L-Aspartate 4-semialdehyde <=> L-Homoserine. L-Homoserine + NAD+ <=> L-Aspartate 4-semialdehyde + NADH + H+ (R01773, EC 1.1.1.3). Catalysed by homoserine dehydrogenase: Snov_1365. Alternatively: L-Homoserine + NADP+ <=> L-Aspartate 4-semialdehyde + NADPH + H+ (R01775, EC 1.1.1.3). Catalysed by homoserine dehydrogenase: Snov_1365.
4) L-Homoserine <=> O-Phospho-L-homoserine. ATP + L-Homoserine <=> ADP + O-Phospho-L-homoserine (R01771, EC 2.7.1.39). Catalysed by homoserine kinase type II: Snov_3087.
5) O-Phospho-L-homoserine <=> L-Threonine. O-Phospho-L-homoserine + H2O <=> L-Threonine + Orthophosphate (R01466, EC 4.2.3.1). Catalysed by threonine synthase: Snov_0592.

## Reaction sequence 7
1) D-Glucose 1-phosphate <=> ADP-glucose. ATP + D-Glucose 1-phosphate <=> Diphosphate + ADP-glucose (R00948, EC 2.7.7.27). Catalysed by glucose-1-phosphate adenylyltransferase: Snov_2558.
2) ADP-glucose <=> Amylose. ADP-glucose + Amylose <=> ADP + Amylose (R02421, EC 2.4.1.21). Catalysed by starch synthase: Snov_2557.
3) Amylose <=> Starch (R02110, EC 2.4.1.18). Catalysed by 1,4-alpha-glucan branching enzyme: Snov_2559.
4) Starch <=> Maltodextrin. Starch + n H2O <=> (n+1) Maltodextrin (R11261, EC 3.2.1.68). Catalysed by isoamylase: Snov_4184.
5) Maltodextrin <=> 1-alpha-D-[(1->4)-alpha-D-Glucosyl](n-1)-alpha-D-glucopyranoside (R01824, EC 5.4.99.15). Catalysed by (1->4)-alpha-D-glucan 1-alpha-D-glucosylmutase: Snov_4182.
6) 1-alpha-D-[(1->4)-alpha-D-Glucosyl](n-1)-alpha-D-glucopyranoside <=> alpha,alpha-Trehalose. 1-alpha-D-[(1->4)-alpha-D-Glucosyl](n-1)-alpha-D-glucopyranoside + H2O <=> alpha,alpha-Trehalose + Maltodextrin (R11256, EC 3.2.1.141). Catalysed by maltooligosyltrehalose trehalohydrolase: Snov_4183.

## Reaction sequence 8
1) 3-Methyl-2-oxobutanoic acid + Acetyl-CoA <=> alpha-Isopropylmalate. alpha-Isopropylmalate + CoA <=> Acetyl-CoA + 3-Methyl-2-oxobutanoic acid + H2O (R01213, EC 2.3.3.13). Catalysed by 2-isopropylmalate synthase: Snov_2286.
2) alpha-Isopropylmalate <=> (2R,3S)-3-Isopropylmalate. alpha-Isopropylmalate <=> 2-Isopropylmaleate + H2O (R03968, EC 4.2.1.33). Catalysed by 3-isopropylmalate/(R)-2-methylmalate dehydratase large subunit: Snov_2757; 3-isopropylmalate/(R)-2-methylmalate dehydratase small subunit: Snov_2752. Then: (2R,3S)-3-Isopropylmalate <=> 2-Isopropylmaleate + H2O (R04001, EC 4.2.1.33). Catalysed by 3-isopropylmalate/(R)-2-methylmalate dehydratase large subunit: Snov_2757; 3-isopropylmalate/(R)-2-methylmalate dehydratase small subunit: Snov_2752.
3) (2R,3S)-3-Isopropylmalate => 4-Methyl-2-oxopentanoate. (2R,3S)-3-Isopropylmalate + NAD+ <=> (2S)-2-Isopropyl-3-oxosuccinate + NADH + H+ (R04426, EC 1.1.1.85). Catalysed by 3-isopropylmalate dehydrogenase: Snov_1022, Snov_1601, Snov_2745, Snov_4067, Snov_4333. Then: 4-Methyl-2-oxopentanoate + CO2 <=> (2S)-2-Isopropyl-3-oxosuccinate (R01652). Non-enzymatic.

## Reaction sequence 9
1) D-Glucose 1-phosphate <=> dTDP-glucose. dTTP + D-Glucose 1-phosphate <=> Diphosphate + dTDP-glucose (R02328, EC 2.7.7.24). Catalysed by glucose-1-phosphate thymidylyltransferase: Snov_0086.
2) dTDP-glucose <=> dTDP-4-oxo-6-deoxy-D-glucose. dTDP-glucose <=> dTDP-4-oxo-6-deoxy-D-glucose + H2O (R06513, EC 4.2.1.46). Catalysed by dTDP-glucose 4,6-dehydratase: Snov_0084.
3) dTDP-4-oxo-6-deoxy-D-glucose <=> dTDP-4-dehydro-beta-L-rhamnose (R06514, EC 5.1.3.13). Catalysed by dTDP-4-dehydrorhamnose 3,5-epimerase: Snov_0083.
4) dTDP-4-dehydro-beta-L-rhamnose <=> dTDP-L-rhamnose. dTDP-L-rhamnose + NADP+ <=> dTDP-4-dehydro-beta-L-rhamnose + NADPH + H+ (R02777, EC 1.1.1.133). Catalysed by dTDP-4-dehydrorhamnose reductase: Snov_0085.

## Reaction sequence 10
1) L-Serine <=> O-Acetyl-L-serine. L-Serine + Acetyl-CoA <=> O-Acetyl-L-serine + CoA (R00586, EC 2.3.1.30). Catalysed by serine O-acetyltransferase: Snov_2025.
2) O-Acetyl-L-serine + Hydrogen sulfide <=> L-Cysteine. O-Acetyl-L-serine + Hydrogen sulfide <=> L-Cysteine + Acetate (R00897, EC 2.5.1.47). Catalysed by cysteine synthase: Snov_0299, Snov_1403, Snov_2003, Snov_2887, Snov_4229.

## Reaction sequence 11 (genes listed for only part of it)
1) D-Ribulose 1,5-bisphosphate <=> 2-Phosphoglycolate + 3-Phospho-D-glycerate. D-Ribulose 1,5-bisphosphate + Oxygen <=> 3-Phospho-D-glycerate + 2-Phosphoglycolate (R03140, EC 4.1.1.39). Catalysed by ribulose-bisphosphate carboxylase large chain: Snov_0428; ribulose-bisphosphate carboxylase small chain: Snov_0429.
2) 2-Phosphoglycolate <=> Glycolate. 2-Phosphoglycolate + H2O <=> Glycolate + Orthophosphate (R01334, EC 3.1.3.18). Catalysed by phosphoglycolate phosphatase: Snov_0276, Snov_0898, Snov_2213.
3) Glycolate + Oxygen <=> Glyoxylate + Hydrogen peroxide (R00475, EC 1.1.3.15). Catalysed by glycolate dehydrogenase FAD-linked subunit: Snov_3891; glycolate dehydrogenase FAD-binding subunit: Snov_3893; glycolate dehydrogenase iron-sulfur subunit: Snov_3894.
4) Hydrogen peroxide <=> Oxygen. 2 Hydrogen peroxide <=> Oxygen + 2 H2O (R00009, EC 1.11.1.6). Catalysed by catalase: Snov_3749.
5) From the product of step 3: Glyoxylate + L-Glutamate <=> 2-Oxoglutarate + Glycine. Glycine + 2-Oxoglutarate <=> Glyoxylate + L-Glutamate (R00372, EC 2.6.1.44). Catalysed by alanine-glyoxylate transaminase / serine-glyoxylate transaminase / serine-pyruvate transaminase: Snov_2530.
* Alternative to step 5: Glyoxylate => Glycine. L-Alanine + Glyoxylate <=> Pyruvate + Glycine (R00369, EC 2.6.1.44). Catalysed by alanine-glyoxylate transaminase / serine-glyoxylate transaminase / serine-pyruvate transaminase: Snov_2530.
6) Glycine <=> L-Serine. 5,10-Methylenetetrahydrofolate + Glycine + H2O <=> Tetrahydrofolate + L-Serine (R00945, EC 2.1.2.1). Catalysed by glycine hydroxymethyltransferase: Snov_0422, Snov_1652.
7) L-Serine + Glyoxylate <=> Hydroxypyruvate + Glycine (R00588, EC 2.6.1.45). Catalysed by alanine-glyoxylate transaminase / serine-glyoxylate transaminase / serine-pyruvate transaminase: Snov_2530.
8) Hydroxypyruvate <=> D-Glycerate. D-Glycerate + NAD+ <=> Hydroxypyruvate + NADH + H+ (R01388, EC 1.1.1.26, 1.1.1.81). Catalysed by glyoxylate reductase: Snov_0241; glyoxylate/hydroxypyruvate reductase: Snov_4156. Alternatively: D-Glycerate + NADP+ <=> Hydroxypyruvate + NADPH + H+ (R01392, EC 1.1.1.79, 1.1.1.81). Catalysed by glyoxylate/hydroxypyruvate reductase: Snov_4156.
9) D-Glycerate <=> 3-Phospho-D-glycerate. Reaction R01514. No gene is listed for this step.
10) From the product of step 7: Glycine <=> Ammonia. Glycine + Tetrahydrofolate + NAD+ <=> 5,10-Methylenetetrahydrofolate + Ammonia + CO2 + NADH + H+ (R01221, EC 1.4.1.27). Catalysed by dihydrolipoyl dehydrogenase: Snov_1791, Snov_3303.

## Reaction sequence 12 (genes listed for only part of it)
1) L-Glutamate <=> L-Glutamyl-tRNA(Glu). tRNA(Glu) + L-Glutamate + ATP <=> L-Glutamyl-tRNA(Glu) + Diphosphate + AMP (R05578, EC 6.1.1.17). Catalysed by glutamyl-tRNA synthetase: Snov_0914, Snov_1824.
2) L-Glutamyl-tRNA(Glu) <=> (S)-4-Amino-5-oxopentanoate. Reaction R04109. No gene is listed for this step.
3) (S)-4-Amino-5-oxopentanoate <=> 5-Aminolevulinate. 5-Aminolevulinate <=> (S)-4-Amino-5-oxopentanoate (R02272, EC 5.4.3.8). Catalysed by glutamate-1-semialdehyde 2,1-aminomutase: Snov_0933.
4) 5-Aminolevulinate <=> Porphobilinogen. 2 5-Aminolevulinate <=> Porphobilinogen + 2 H2O (R00036, EC 4.2.1.24). Catalysed by porphobilinogen synthase: Snov_1646.
5) Porphobilinogen <=> Hydroxymethylbilane. 4 Porphobilinogen + H2O <=> Hydroxymethylbilane + 4 Ammonia (R00084, EC 2.5.1.61). Catalysed by hydroxymethylbilane synthase: Snov_2806.
6) Hydroxymethylbilane <=> Uroporphyrinogen III. Hydroxymethylbilane <=> Uroporphyrinogen III + H2O (R03165, EC 4.2.1.75). Catalysed by uroporphyrinogen-III synthase: Snov_2805.
7) Uroporphyrinogen III <=> Coproporphyrinogen III. Uroporphyrinogen III <=> Coproporphyrinogen III + 4 CO2 (R03197, EC 4.1.1.37). Catalysed by uroporphyrinogen decarboxylase: Snov_3811.
8) Coproporphyrinogen III <=> Protoporphyrinogen IX. Coproporphyrinogen III + Oxygen <=> Protoporphyrinogen IX + 2 CO2 + 2 H2O (R03220, EC 1.3.3.3). Catalysed by coproporphyrinogen III oxidase: Snov_2481. Alternatively: Coproporphyrinogen III + 2 S-Adenosyl-L-methionine <=> Protoporphyrinogen IX + 2 CO2 + 2 L-Methionine + 2 5'-Deoxyadenosine (R06895, EC 1.3.98.3). Catalysed by oxygen-independent coproporphyrinogen III oxidase: Snov_0092, Snov_1151.
9) Protoporphyrinogen IX => Protoporphyrin. Protoporphyrinogen IX + 3 Acceptor <=> Protoporphyrin + 3 Reduced acceptor (R12605, EC 1.3.99.-). Catalysed by protoporphyrinogen IX oxidase: Snov_3810.
10) Protoporphyrin <=> Heme. Protoporphyrin + Fe2+ <=> Heme + 2 H+ (R00310, EC 4.98.1.1). Catalysed by protoporphyrin/coproporphyrin ferrochelatase: Snov_3871.

## Reaction sequence 13 (genes listed for only part of it)
1) GTP <=> 2,5-Diamino-6-(5-phospho-D-ribosylamino)pyrimidin-4(3H)-one. GTP + 4 H2O <=> Formate + 2,5-Diamino-6-(5-phospho-D-ribosylamino)pyrimidin-4(3H)-one + 2 Orthophosphate (R00425, EC 3.5.4.25). Catalysed by 3,4-dihydroxy 2-butanone 4-phosphate synthase / GTP cyclohydrolase II: Snov_4447.
2) 2,5-Diamino-6-(5-phospho-D-ribosylamino)pyrimidin-4(3H)-one <=> 5-Amino-6-(5'-phosphoribosylamino)uracil. 2,5-Diamino-6-(5-phospho-D-ribosylamino)pyrimidin-4(3H)-one + H2O <=> 5-Amino-6-(5'-phosphoribosylamino)uracil + Ammonia (R03459, EC 3.5.4.26). Catalysed by diaminohydroxyphosphoribosylaminopyrimidine deaminase / 5-amino-6-(5-phosphoribosylamino)uracil reductase: Snov_1654, Snov_3738.
3) 5-Amino-6-(5'-phosphoribosylamino)uracil <=> 5-Amino-6-(5'-phospho-D-ribitylamino)uracil. 5-Amino-6-(5'-phospho-D-ribitylamino)uracil + NADP+ <=> 5-Amino-6-(5'-phosphoribosylamino)uracil + NADPH + H+ (R03458, EC 1.1.1.193). Catalysed by diaminohydroxyphosphoribosylaminopyrimidine deaminase / 5-amino-6-(5-phosphoribosylamino)uracil reductase: Snov_1654, Snov_3738.
4) 5-Amino-6-(5'-phospho-D-ribitylamino)uracil <=> 5-Amino-6-(1-D-ribitylamino)uracil. Reaction R07280. No gene is listed for this step.
5) New starting compound: D-Ribulose 5-phosphate <=> L-3,4-Dihydroxybutan-2-one 4-phosphate. D-Ribulose 5-phosphate <=> L-3,4-Dihydroxybutan-2-one 4-phosphate + Formate (R07281, EC 4.1.99.12). Catalysed by 3,4-dihydroxy 2-butanone 4-phosphate synthase / GTP cyclohydrolase II: Snov_4447.
6) 5-Amino-6-(1-D-ribitylamino)uracil + L-3,4-Dihydroxybutan-2-one 4-phosphate <=> 6,7-Dimethyl-8-(D-ribityl)lumazine. 5-Amino-6-(1-D-ribitylamino)uracil + L-3,4-Dihydroxybutan-2-one 4-phosphate <=> 6,7-Dimethyl-8-(D-ribityl)lumazine + 2 H2O + Orthophosphate (R04457, EC 2.5.1.78). Catalysed by 6,7-dimethyl-8-ribityllumazine synthase: Snov_1656.
7) 6,7-Dimethyl-8-(D-ribityl)lumazine <=> Riboflavin. 2 6,7-Dimethyl-8-(D-ribityl)lumazine <=> Riboflavin + 5-Amino-6-(1-D-ribitylamino)uracil (R00066, EC 2.5.1.9). Catalysed by riboflavin synthase: Snov_1655.
8) Riboflavin <=> FMN. ATP + Riboflavin <=> ADP + FMN (R00549, EC 2.7.1.26). Catalysed by riboflavin kinase / FMN adenylyltransferase: Snov_3881.
9) FMN <=> FAD. ATP + FMN <=> Diphosphate + FAD (R00161, EC 2.7.7.2). Catalysed by riboflavin kinase / FMN adenylyltransferase: Snov_3881.

## Reaction sequence 14 (genes listed for only part of it)
1) L-Aspartate <=> 4-Phospho-L-aspartate. Reaction R00480 (Snov_2723), as in step 1 of reaction sequence 6.
2) 4-Phospho-L-aspartate <=> L-Aspartate 4-semialdehyde. Reaction R02291 (Snov_2825), as in step 2 of reaction sequence 6.
3) L-Aspartate 4-semialdehyde <=> (2S,4S)-4-Hydroxy-2,3,4,5-tetrahydrodipicolinate. L-Aspartate 4-semialdehyde + Pyruvate <=> (2S,4S)-4-Hydroxy-2,3,4,5-tetrahydrodipicolinate + H2O (R10147, EC 4.3.3.7). Catalysed by 4-hydroxy-tetrahydrodipicolinate synthase: Snov_0175, Snov_1623, Snov_1921, Snov_2522, Snov_2718.
4) (2S,4S)-4-Hydroxy-2,3,4,5-tetrahydrodipicolinate <=> 2,3,4,5-Tetrahydrodipicolinate. 2,3,4,5-Tetrahydrodipicolinate + NAD+ + H2O <=> (2S,4S)-4-Hydroxy-2,3,4,5-tetrahydrodipicolinate + NADH + H+ (R04198, EC 1.17.1.8). Catalysed by 4-hydroxy-tetrahydrodipicolinate reductase: Snov_0325, Snov_3158. Alternatively: 2,3,4,5-Tetrahydrodipicolinate + NADP+ + H2O <=> (2S,4S)-4-Hydroxy-2,3,4,5-tetrahydrodipicolinate + NADPH + H+ (R04199, EC 1.17.1.8). Catalysed by 4-hydroxy-tetrahydrodipicolinate reductase: Snov_0325, Snov_3158.
5) 2,3,4,5-Tetrahydrodipicolinate <=> LL-2,6-Diaminoheptanedioate. Reaction R07613. No gene is listed for this step.
6) LL-2,6-Diaminoheptanedioate <=> meso-2,6-Diaminoheptanedioate (R02735, EC 5.1.1.7). Catalysed by diaminopimelate epimerase: Snov_3355.
7) meso-2,6-Diaminoheptanedioate <=> L-Lysine. meso-2,6-Diaminoheptanedioate <=> L-Lysine + CO2 (R00451, EC 4.1.1.20). Catalysed by diaminopimelate decarboxylase: Snov_3409.

## Reaction sequence 15 (genes listed for only part of it)
1) D-Glyceraldehyde 3-phosphate + Pyruvate <=> 1-Deoxy-D-xylulose 5-phosphate. Pyruvate + D-Glyceraldehyde 3-phosphate <=> 1-Deoxy-D-xylulose 5-phosphate + CO2 (R05636, EC 2.2.1.7). Catalysed by 1-deoxy-D-xylulose-5-phosphate synthase: Snov_4441.
2) 1-Deoxy-D-xylulose 5-phosphate <=> 2-C-Methyl-D-erythritol 4-phosphate. Reaction R05688. No gene is listed for this step.
3) 2-C-Methyl-D-erythritol 4-phosphate <=> 4-(Cytidine 5'-diphospho)-2-C-methyl-D-erythritol. 2-C-Methyl-D-erythritol 4-phosphate + CTP <=> 4-(Cytidine 5'-diphospho)-2-C-methyl-D-erythritol + Diphosphate (R05633, EC 2.7.7.60). Catalysed by 2-C-methyl-D-erythritol 4-phosphate cytidylyltransferase / 2-C-methyl-D-erythritol 2,4-cyclodiphosphate synthase: Snov_1786.
4) 4-(Cytidine 5'-diphospho)-2-C-methyl-D-erythritol <=> 2-Phospho-4-(cytidine 5'-diphospho)-2-C-methyl-D-erythritol. 4-(Cytidine 5'-diphospho)-2-C-methyl-D-erythritol + ATP <=> 2-Phospho-4-(cytidine 5'-diphospho)-2-C-methyl-D-erythritol + ADP (R05634, EC 2.7.1.148). Catalysed by 4-diphosphocytidyl-2-C-methyl-D-erythritol kinase: Snov_3906.
5) 2-Phospho-4-(cytidine 5'-diphospho)-2-C-methyl-D-erythritol <=> 2-C-Methyl-D-erythritol 2,4-cyclodiphosphate. 2-Phospho-4-(cytidine 5'-diphospho)-2-C-methyl-D-erythritol <=> 2-C-Methyl-D-erythritol 2,4-cyclodiphosphate + CMP (R05637, EC 4.6.1.12). Catalysed by 2-C-methyl-D-erythritol 4-phosphate cytidylyltransferase / 2-C-methyl-D-erythritol 2,4-cyclodiphosphate synthase: Snov_1786.
6) 2-C-Methyl-D-erythritol 2,4-cyclodiphosphate <=> 1-Hydroxy-2-methyl-2-butenyl 4-diphosphate. 2-C-Methyl-D-erythritol 2,4-cyclodiphosphate + 2 Reduced ferredoxin <=> 1-Hydroxy-2-methyl-2-butenyl 4-diphosphate + H2O + 2 Oxidized ferredoxin (R08689, EC 1.17.7.1). Catalysed by (E)-4-hydroxy-3-methylbut-2-enyl-diphosphate synthase: Snov_2824. Alternatively: 1-Hydroxy-2-methyl-2-butenyl 4-diphosphate + H2O + Oxidized flavodoxin <=> 2-C-Methyl-D-erythritol 2,4-cyclodiphosphate + Reduced flavodoxin (R10859, EC 1.17.7.3). Catalysed by (E)-4-hydroxy-3-methylbut-2-enyl-diphosphate synthase: Snov_2824.

This pathway is Biosynthesis of secondary metabolites - Ancylobacter novellus.
KEGG pathway sno01110
Class: Pathway map
